Purine metabolism in Solobacterium moorei
Subsystem of 102148.0 (lanl/friendlyNets), a genome-scale metabolic model of Solobacterium moorei. It holds 61 reactions and 44 genes.
The model file names no subsystems; reactions are grouped by the subsystem or pathway that their identifiers have in BiGG, VMH, KEGG or MetaCyc, so a group may be only a fragment of its pathway.

1. XTP pyrophosphohydrolase (rxn01962_c0), EC 3.6.1.-, 3.6.1.19, 3.6.1.66
   XTP + H2O => XMP + PPi + 2 H+  (cytosol)
   Genes: WP_118764645.1

2. Xanthosine-5'-phosphate:L-glutamine amido-ligase (AMP-forming) (rxn00917_c0), EC 6.3.5.2
   H2O + ATP + L-Glutamine + XMP => PPi + AMP + L-Glutamate + 3 H+ + GMP  (cytosol)
   Genes: WP_118764410.1 or WP_118764410.1

3. inosine-5'-phosphate:NADP+ oxidoreductase (aminating) (rxn00837_c0), EC 1.6.6.8, 1.7.1.7
   NADPH + GMP + 2 H+ => NADP + NH3 + IMP  (cytosol)
   Genes: WP_040627793.1

4. IMP:L-aspartate ligase (GDP-forming) (rxn00838_c0), EC 6.3.4.4
   GTP + L-Aspartate + IMP => Phosphate + GDP + 2 H+ + Adenylosuccinate  (cytosol)
   Genes: WP_118764717.1

5. N6-(1,2-dicarboxyethyl)AMP AMP-lyase (fumarate-forming) (rxn00800_c0), EC 4.3.2.2
   Adenylosuccinate <=> Fumarate + AMP  (cytosol)
   Genes: WP_118764720.1 or WP_118764720.1

6. 1-(5'-Phosphoribosyl)-5-amino-4-(N-succinocarboxamide)-imidazole AMP-lyase (rxn03136_c0), EC 4.3.2.2
   SAICAR <=> H+ + Fumarate + AICAR  (cytosol)
   Genes: WP_118764720.1

7. 1-(5'-Phosphoribosyl)-5-amino-4-imidazolecarboxamide:pyrophosphate phosphoribosyltransferase (rxn03039_c0), EC 2.4.2.7
   AICAR + PPi + H+ <=> 5-Amino-4-imidazolecarboxyamide + PRPP  (cytosol)
   Genes: WP_118764563.1

8. IMP:diphosphate phospho-D-ribosyltransferase (rxn00836_c0), EC 2.4.2.8
   PRPP + HYXN => PPi + H+ + IMP  (cytosol)
   Genes: hpt

9. Inosine 5'-monophosphate phosphohydrolase (rxn00831_c0), EC 3.1.3.5, 3.1.3.99
   H2O + IMP => Phosphate + Inosine  (cytosol)
   Genes: WP_118765237.1 or WP_118764407.1 or WP_181978113.1 or WP_118764153.1

10. inosine:phosphate alpha-D-ribosyltransferase (rxn01358_c0), EC 2.4.2.1, 2.4.2.15
   Phosphate + Inosine <=> Ribose 1-phosphate + HYXN  (cytosol)
   Genes: deoD

11. Inosine ribohydrolase (rxn01299_c0), EC 3.2.2.1, 3.2.2.2, 3.2.2.8
   H2O + Inosine <=> D-Ribose + HYXN  (cytosol)
   Genes: WP_181978119.1 or WP_118764441.1

12. Xanthosine ribohydrolase (rxn01545_c0), EC 3.2.2.1, 3.2.2.8
   Xanthosine + H2O <=> D-Ribose + XAN  (cytosol)
   Genes: WP_181978119.1 or WP_118764441.1

13. Guanosine ribohydrolase (rxn01226_c0), EC 3.2.2.1, 3.2.2.8
   H2O + Guanosine <=> D-Ribose + Guanine  (cytosol)
   Genes: WP_181978119.1 or WP_118764441.1

14. guanosine:phosphate alpha-D-ribosyltransferase (rxn01548_c0), EC 2.4.2.1, 2.4.2.15
   Phosphate + Guanosine <=> Guanine + Ribose 1-phosphate  (cytosol)
   Genes: deoD

15. GMP:diphosphate 5-phospho-alpha-D-ribosyltransferase (rxn00915_c0), EC 2.4.2.22, 2.4.2.7, 2.4.2.8
   PRPP + Guanine => PPi + H+ + GMP  (cytosol)
   Genes: hpt

16. Guanosine 5'-monophosphate phosphohydrolase (rxn00913_c0), EC 3.1.3.5
   H2O + GMP => Guanosine + Phosphate  (cytosol)
   Genes: WP_118765237.1 or WP_118764407.1 or WP_181978113.1 or WP_118764153.1

17. ATP:GMP phosphotransferase (rxn00239_c0), EC 2.7.4.8
   ATP + H+ + GMP <=> ADP + GDP  (cytosol)
   Genes: gmk

18. Deoxyguanosine:orthophosphate ribosyltransferase (rxn01446_c0), EC 2.4.2.1, 2.4.2.4
   Phosphate + Deoxyguanosine <=> Guanine + deoxyribose-1-phosphate  (cytosol)
   Genes: deoD

19. Deoxyadenosine:orthophosphate ribosyltransferase (rxn01859_c0), EC 2.4.2.1
   Deoxyadenosine + Phosphate <=> deoxyribose-1-phosphate + Adenine  (cytosol)
   Genes: deoD

20. AMP:diphosphate phospho-D-ribosyltransferase (rxn00139_c0), EC 2.4.2.7, 2.4.2.8
   PRPP + Adenine => PPi + AMP + H+  (cytosol)
   Genes: WP_118764563.1

21. Adenosine:phosphate alpha-D-ribosyltransferase (rxn01138_c0), EC 2.4.2.1
   Phosphate + Adenosine <=> Adenine + Ribose 1-phosphate  (cytosol)
   Genes: deoD

22. Xanthosine:orthophosphate ribosyltransferase (rxn01649_c0), EC 2.4.2.-, 2.4.2.1
   Phosphate + Xanthosine <=> XAN + Ribose 1-phosphate  (cytosol)
   Genes: deoD

23. XMP:pyrophosphate phosphoribosyltransferase (rxn01544_c0), EC 2.4.2.22, 2.4.2.8
   PRPP + XAN => PPi + H+ + XMP  (cytosol)
   Genes: WP_118764808.1

24. Xanthosine 5'-phosphate phosphohydrolase (rxn01961_c0), EC 3.1.3.5
   H2O + XMP => Phosphate + Xanthosine  (cytosol)
   Genes: WP_118765237.1 or WP_118764407.1 or WP_181978113.1 or WP_118764153.1

25. IMP:NAD+ oxidoreductase (rxn00834_c0), EC 1.1.1.205
   H2O + NAD + IMP <=> NADH + H+ + XMP  (cytosol)
   Genes: WP_118764678.1

26. Deoxyinosine:orthophosphate ribosyltransferase (rxn01985_c0), EC 2.4.2.1, 2.4.2.4
   Deoxyinosine + Phosphate <=> HYXN + deoxyribose-1-phosphate  (cytosol)
   Genes: deoD

27. IMP 1,2-hydrolase (decyclizing) (rxn00832_c0), EC 2.1.2.3, 3.5.4.10
   H2O + IMP <=> FAICAR  (cytosol)
   Genes: WP_118764198.1

28. 10-Formyltetrahydrofolate:5'-phosphoribosyl-5-amino-4-imidazolecarboxamide formyltransferase (rxn03137_c0), EC 2.1.2.3
   10-Formyltetrahydrofolate + AICAR <=> Tetrahydrofolate + FAICAR  (cytosol)
   Genes: RGT18_RS12760

29. 10-Formyltetrahydrofolate:5'-phosphoribosylglycinamide formyltransferase (rxn03004_c0), EC 2.1.2.2
   10-Formyltetrahydrofolate + GAR <=> H+ + Tetrahydrofolate + N-Formyl-GAR  (cytosol)
   Genes: purN

30. 5'-Phosphoribosylformylglycinamide:L-glutamine amido-ligase (ADP-forming) (rxn03084_c0), EC 6.3.5.3
   H2O + ATP + L-Glutamine + N-Formyl-GAR => ADP + Phosphate + L-Glutamate + H+ + 5'-Phosphoribosylformylglycinamidine  (cytosol)
   Genes: WP_118764200.1 and WP_118764200.1

31. 2-(Formamido)-N1-(5-phosphoribosyl)acetamidine cyclo-ligase (ADP-forming) (rxn02937_c0), EC 6.3.3.1
   5'-Phosphoribosylformylglycinamidine + ATP => AIR + ADP + Phosphate + H+  (cytosol)
   Genes: WP_118764197.1

32. 5-phosphoribosylamine:diphosphate phospho-alpha-D-ribosyltransferase (glutamate-amidating) (rxn00790_c0), EC 2.4.2.14
   H2O + L-Glutamine + PRPP => 5-Phosphoribosylamine + PPi + L-Glutamate + H+  (cytosol)
   Genes: WP_118764196.1

33. 5-Phospho-D-ribosylamine:glycine ligase (ADP-forming) (rxn02895_c0), EC 6.3.4.13
   ATP + Glycine + 5-Phosphoribosylamine => ADP + Phosphate + H+ + GAR  (cytosol)
   Genes: WP_118764199.1

34. guanosine-3',5'-bis(diphosphate) 3'-diphosphohydrolase (rxn00242_c0), EC 3.1.7.2
   Guanosine 3',5'-bis(diphosphate) + H2O => GDP + PPi  (cytosol)
   Genes: WP_006525629.1

35. Inosine 5'-triphosphate pyrophosphohydrolase (rxn00514_c0), EC 3.6.1.-, 3.6.1.19, 3.6.1.8
   ITP + H2O => PPi + 2 H+ + IMP  (cytosol)
   Genes: WP_118764645.1

36. ATP:AMP phosphotransferase (rxn00097_c0), EC 2.7.4.3
   ATP + AMP + H+ <=> 2 ADP  (cytosol)
   Genes: WP_118764228.1

37. 2'-Deoxyguanosine 5'-monophosphate phosphohydrolase (rxn01445_c0), EC 3.1.3.5
   dGMP + H2O => Deoxyguanosine + Phosphate  (cytosol)
   Genes: WP_118765237.1 or WP_118764407.1 or WP_181978113.1 or WP_118764153.1

38. dGTP triphosphohydrolase (rxn01352_c0), EC 3.1.5.1
   H2O + dGTP <=> Triphosphate + Deoxyguanosine  (cytosol)
   Genes: WP_118764644.1 or RGT18_RS00800 or WP_118764417.1

39. 2'-Deoxyguanosine 5'-triphosphate:oxydized-thioredoxin 2'-oxidoreductase (rxn05234_c0), EC 1.17.4.2
   GTP + trdrd => H2O + dGTP + trdox  (cytosol)
   Genes: WP_259306482.1 or WP_118764873.1

40. dGTP:pyruvate 2-O-phosphotransferase (rxn01354_c0), EC 2.7.1.40
   dGTP + Pyruvate <=> dGDP + Phosphoenolpyruvate + H+  (cytosol)
   Genes: WP_232424407.1

41. dATP:pyruvate 2-O-phosphotransferase (rxn00840_c0), EC 2.7.1.40
   Pyruvate + dATP <=> Phosphoenolpyruvate + H+ + dADP  (cytosol)
   Genes: WP_232424407.1

42. ATP:dAMP phosphotransferase (rxn01127_c0), EC 2.7.4.11, 2.7.4.3
   dAMP + ATP + H+ <=> ADP + dADP  (cytosol)
   Genes: WP_118764228.1

43. ATP:(d)GMP phosphotransferase (rxn01509_c0), EC 2.7.4.12, 2.7.4.8
   ATP + H+ + dGMP <=> ADP + dGDP  (cytosol)
   Genes: gmk

44. Adenosine 5'-monophosphate phosphohydrolase (rxn00132_c0), EC 3.1.3.5
   H2O + AMP => Adenosine + Phosphate  (cytosol)
   Genes: WP_118764407.1 or WP_181978113.1 or WP_118764153.1

45. Adenosine aminohydrolase (rxn01137_c0), EC 3.5.4.4
   H2O + H+ + Adenosine => NH3 + Inosine  (cytosol)
   Genes: WP_118764438.1

46. 5-carboxyamino-1-(5-phospho-D-ribosyl)imidazole carboxymutase (rxn05115_c0), EC 5.4.99.18
   5-phosphoribosyl-5-carboxyaminoimidazole <=> 5'-Phosphoribosyl-4-carboxy-5-aminoimidazole  (cytosol)
   Genes: WP_181978074.1

47. 1-(5-Phosphoribosyl)-5-amino-4-carboxyimidazole:L-aspartate ligase (ADP-forming) (rxn03147_c0), EC 6.3.2.6
   5'-Phosphoribosyl-4-carboxy-5-aminoimidazole + ATP + L-Aspartate => SAICAR + ADP + Phosphate + H+  (cytosol)
   Genes: WP_118764792.1

48. ADPribose ribophosphohydrolase (rxn00775_c0), EC 3.6.1.-, 3.6.1.13, 3.6.1.21
   ADPribose + H2O => AMP + 2 H+ + ribose-5-phosphate  (cytosol)
   Genes: WP_006525564.1 or WP_181978069.1

49. 2'-Deoxyadenosine 5'-diphosphate:oxidized-thioredoxin 2'-oxidoreductase (rxn05231_c0), EC 1.17.4.1
   ADP + trdrd => H2O + dADP + trdox  (cytosol)
   Genes: WP_118764995.1 or WP_118765131.1 or WP_006526063.1

50. GTP:pyruvate 2-O-phosphotransferase (rxn00304_c0), EC 2.7.1.40
   Pyruvate + GTP => GDP + Phosphoenolpyruvate + H+  (cytosol)
   Genes: WP_232424407.1

51. ATP:GTP 3'-diphosphotransferase (rxn00303_c0), EC 2.7.6.5
   ATP + GTP => Guanosine 5'-triphosphate,3'-diphosphate + AMP + 2 H+  (cytosol)
   Genes: WP_006525629.1

52. 2',3'-Cyclic AMP 3'-nucleotidohydrolase (rxn02521_c0), EC 3.1.4.16
   2',3'-Cyclic AMP + H2O => 3'-AMP + H+  (cytosol)
   Genes: WP_118764122.1

53. 2',3'-Cyclic GMP 3'-nucleotidohydrolase (rxn03483_c0), EC 3.1.4.16
   2',3'-Cyclic GMP + H2O => Gp + H+  (cytosol)
   Genes: WP_118764122.1

54. GTP phosphohydrolase (vesicle-releasing) (rxn00241_c0), EC 3.6.1.15, 3.6.1.5, 3.6.5.1
   H2O + GTP => Phosphate + GDP + H+  (cytosol)
   Genes: WP_118764777.1

55. 2'-Deoxyadenosine 5'-monophosphate phosphohydrolase (rxn01507_c0), EC 3.1.3.5
   H2O + dAMP => Phosphate + Deoxyadenosine  (cytosol)
   Genes: WP_118765237.1 or WP_118764407.1 or WP_181978113.1 or WP_118764153.1

56. Deoxyadenosine aminohydrolase (rxn01858_c0), EC 3.5.4.4
   H2O + H+ + Deoxyadenosine => NH3 + Deoxyinosine  (cytosol)
   Genes: WP_118764438.1

57. 2'-Deoxyguanosine 5'-diphosphate:oxidized-thioredoxin 2'-oxidoreductase (rxn05233_c0), EC 1.17.4.1
   GDP + trdrd => H2O + dGDP + trdox  (cytosol)
   Genes: WP_118764995.1 or trxA or WP_118765131.1 or WP_006526063.1

58. ATP:carbamate phosphotransferase (rxn00114_c0), EC 2.7.2.2
   ATP + CO2 + NH3 <=> ADP + 2 H+ + Carbamoylphosphate  (cytosol)
   Genes: arcC

59. 2'-Deoxyinosine-5'-triphosphate pyrophosphohydrolase (rxn02518_c0), EC 3.6.1.-, 3.6.1.19
   dITP + H2O => dIMP + PPi + 2 H+  (cytosol)
   Genes: WP_118764645.1

60. 2'-Deoxyadenosine 5'-triphosphate:oxydized-thioredoxin 2'-oxidoreductase (rxn05232_c0), EC 1.17.4.2
   ATP + trdrd => H2O + dATP + trdox  (cytosol)
   Genes: WP_259306482.1 or WP_118764873.1

61. rxn04457 (rxn04457_c0)
   5-Hydroxy-2-oxo-4-ureido-2,5-dihydro-1H-imidazole-5-carboxylate => (R)-Allantoin + CO2  (cytosol)